One subsystem of Path2Models BMID000000141458, a genome-scale metabolic model of Campylobacter jejuni subsp. doylei (strain ATCC BAA-1458 / RM4099 / 269.97): 4 reactions and 6 genes.
The model assigns no subsystems; reactions are grouped by the KEGG pathway of their KEGG reaction, so a group may be only a fragment of its pathway. Arrows are two-way because the pipeline did not curate directions.

- CoA + acetyl phosphate(2-) ⇌ acetyl-CoA(4-) + phosphate in the intracellular. acetyl-CoA:phosphate acetyltransferase (EC 2.3.1.8), encoded by JJD26997_1319.
- taurine + (5-L-Glutamyl)-peptide ⇌ a peptide + 5-Glutamyl-taurine in the intracellular. (5-L-glutamyl)-peptide:taurine 5-glutamyltransferase (EC 2.3.2.2), encoded by JJD26997_0042.
- acetyl phosphate(2-) + ADP ⇌ acetate + ATP in the intracellular. ATP:acetate phosphotransferase (EC 2.7.2.1, 2.7.2.15), encoded by JJD26997_1318.
- H2O + NAD(+) + L-glutamate ⇌ H(+) + NADH(2-) + NH4(+) + 2-oxoglutarate in the intracellular. L-glutamate:NAD+ oxidoreductase (deaminating) (EC 1.4.1.2, 1.4.1.3, 1.4.1.4), encoded by JJD26997_0007 or JJD26997_0009 or JJD26997_1250.

Genes: JJD26997_1319, JJD26997_0042, JJD26997_1318, JJD26997_0007, JJD26997_0009, JJD26997_1250

Subsystem: Taurine and hypotaurine metabolism